AGORA2 Streptococcus agalactiae CCUG 38383: Pyrimidine synthesis
Organism: Streptococcus agalactiae CCUG 38383
8 reactions and 17 genes.

1. Carbamoyl-Phosphate Synthase (Glutamine-Hydrolysing) (CBPS), EC 6.3.5.5
   2 ATP + L-glutamine + H2O + Bicarbonate → 2 ADP + Carbamoyl phosphate + L-glutamate + 2 H+ + phosphate  (cytosol)
   Genes: 1154815.3.1230_4.peg or 1154815.3.1231_1.peg or 1154815.3.503_1.peg or 1154815.3.504_4.peg

2. aspartate carbamoyltransferase (ASPCT), EC 2.1.3.2
   L-aspartate + Carbamoyl phosphate → N-Carbamoyl-L-aspartate + H+ + phosphate  (cytosol)
   Genes: 1154815.3.1229_5.peg

3. Dihydroorotase (DHORTS), EC 3.5.2.3
   (S)-dihydroorotate + H2O ⇌ N-Carbamoyl-L-aspartate + H+  (cytosol)
   Genes: 1154815.3.1228_6.peg or 1154815.3.1250_6.peg or 1154815.3.796_6.peg

4. CTP Synthase (Glutamine) (CTPS2), EC 6.3.4.2
   ATP + L-glutamine + H2O + UTP → ADP + CTP + L-glutamate + 2 H+ + phosphate  (cytosol)
   Genes: 1154815.3.441_19.peg

5. Fumarate dependent DHORD (DHORDfum), EC 1.3.98.1
   (S)-dihydroorotate + Fumarate → Orotate + Succinate  (cytosol)

6. Orotidine-5-phosphate pyrophosphate phosphoribosyltransferase (OROTPT), EC 2.4.2.10
   Orotate + 5-Phospho-alpha-D-ribose 1-diphosphate → Orotidine 5-phosphate + Diphosphate  (cytosol)
   Genes: 1154815.3.1227_13.peg

7. Orotidine-5-Phosphate Decarboxylase (OMPDC), EC 4.1.1.23
   H+ + Orotidine 5-phosphate → CO2 + UMP  (cytosol)
   Genes: 1154815.3.1226_14.peg

8. yUMP synthetase (YUMPS), EC 4.2.1.70
   alpha-D-Ribose 5-phosphate + uracil ⇌ H2O + Pseudouridine 5-phosphate  (cytosol)
   Genes: (SAG0066_04110 and SAG0066_07820) or ((SAG0066_01155 or SAG0066_06325) and SAG0066_07510 and unknown genes and SAG0066_05810)

Genes: 1154815.3.1229_5.peg, 1154815.3.1230_4.peg, 1154815.3.1231_1.peg, 1154815.3.503_1.peg, 1154815.3.504_4.peg, 1154815.3.441_19.peg, 1154815.3.1228_6.peg, 1154815.3.1250_6.peg, 1154815.3.796_6.peg, 1154815.3.1226_14.peg, 1154815.3.1227_13.peg, SAG0066_04110, SAG0066_07820, SAG0066_01155, SAG0066_06325, SAG0066_07510, SAG0066_05810